AGORA2 Bacteroides vulgatus ERR1022411: CoA synthesis
Organism: Bacteroides vulgatus ERR1022411
10 reactions and 9 genes.

1. acyl-carrier protein synthase (ACPS1), EC 2.7.8.7
   apoprotein + Coenzyme A => acyl carrier protein + proton + adenosine 3,5-bismonophosphate(4-)  (cytosol)

2. 3-methyl-2-oxobutanoate hydroxymethyltransferase (MOHMT), EC 2.1.2.11
   3-methyl-2-oxobutanoate + Water + 5,10-Methylenetetrahydrofolate => 2-Dehydropantoate + 5,6,7,8-Tetrahydrofolate  (cytosol)
   Genes: ERR1022411.contigs.RAST.CDS.2850

3. 2 dehydropantoate 2 reductase (DPRr), EC 1.1.1.169
   2-Dehydropantoate + proton + Nicotinamide adenine dinucleotide phosphate - reduced <=> Nicotinamide adenine dinucleotide phosphate + (R)-Pantoate  (cytosol)
   Genes: ERR1022411.contigs.RAST.CDS.3580 or ERR1022411.contigs.RAST.CDS.4588

4. pantothenate synthase (PANTS), EC 6.3.2.1
   beta-alanine + ATP + (R)-Pantoate => AMP + proton + (R)-Pantothenate + Diphosphate  (cytosol)
   Genes: ERR1022411.contigs.RAST.CDS.1159

5. Pantothenate Kinase (PNTK), EC 2.7.1.33
   ATP + (R)-Pantothenate => D-4-Phosphopantothenate + ADP + proton  (cytosol)
   Genes: ERR1022411.contigs.RAST.CDS.3588 or ERR1022411.contigs.RAST.CDS.61

6. Phosphopantothenate-Cysteine Ligase (PPNCL3), EC 6.3.2.-, 6.3.2.5
   D-4-Phosphopantothenate + ATP + L-cysteine => N-((R)-4-Phosphopantothenoyl)-L-cysteine + AMP + proton + Diphosphate  (cytosol)
   Genes: ERR1022411.contigs.RAST.CDS.1153

7. Phosphopantothenoylcysteine Decarboxylase (PPCDC), EC 4.1.1.36
   N-((R)-4-Phosphopantothenoyl)-L-cysteine + proton => Carbon dioxide + Pantetheine 4-phosphate  (cytosol)
   Genes: ERR1022411.contigs.RAST.CDS.1153 and ERR1022411.contigs.RAST.CDS.1153

8. Phosphopantetheine Adenylyltransferase (Ec 2.7.7.3) (PTPAT)
   ATP + proton + Pantetheine 4-phosphate => Dephospho-CoA + Diphosphate  (cytosol)
   Genes: ERR1022411.contigs.RAST.CDS.4618

9. Dephospho Coenzyme A Kinase (DPCOAK), EC 2.7.1.24
   ATP + Dephospho-CoA => ADP + Coenzyme A + proton  (cytosol)
   Genes: ERR1022411.contigs.RAST.CDS.95

10. (R)-4-Phosphopantothenate:L-Cysteine Ligase Ec:6.3.2.5 (r0671)
   D-4-Phosphopantothenate + CTP + L-cysteine => N-((R)-4-Phosphopantothenoyl)-L-cysteine + CMP + proton + Diphosphate  (cytosol)
   Genes: ERR1022411.contigs.RAST.CDS.1153

Genes: ERR1022411.contigs.RAST.CDS.95, ERR1022411.contigs.RAST.CDS.3580, ERR1022411.contigs.RAST.CDS.4588, ERR1022411.contigs.RAST.CDS.2850, ERR1022411.contigs.RAST.CDS.1159, ERR1022411.contigs.RAST.CDS.3588, ERR1022411.contigs.RAST.CDS.61, ERR1022411.contigs.RAST.CDS.1153, ERR1022411.contigs.RAST.CDS.4618